Cardiolipin Biosynthesis CL(a-15:0/17:0/i-18:0/a-25:0) (SMP0224573)

Organism: Homo sapiens
Category: Metabolite Pathway / Metabolic

Summary:
Cardiolipin (CL) is an important component of the inner mitochondrial membrane where it constitutes about 20% of the total lipid composition. It is essential for the optimal function of numerous enzymes that are involved in mitochondrial energy metabolism (Wikipedia). Cardiolipin biosynthesis occurs mainly in the mitochondria, but there also exists an alternative synthesis route for CDP-diacylglycerol that takes place in the endoplasmic reticulum. This second route may supplement this pathway. All membrane-localized enzymes are coloured dark green in the image. First, dihydroxyacetone phosphate (or glycerone phosphate) from glycolysis is used by the cytosolic enzyme glycerol-3-phosphate dehydrogenase [NAD(+)] to synthesize sn-glycerol 3-phosphate. Second, the mitochondrial outer membrane enzyme glycerol-3-phosphate acyltransferase esterifies an acyl-group to the sn-1 position of sn-glycerol 3-phosphate to form 1-acyl-sn-glycerol 3-phosphate (lysophosphatidic acid or LPA). Third, the enzyme 1-acyl-sn-glycerol-3-phosphate acyltransferase converts LPA into phosphatidic acid (PA or 1,2-diacyl-sn-glycerol 3-phosphate) by esterifying an acyl-group to the sn-2 position of the glycerol backbone. PA is then transferred to the inner mitochondrial membrane to continue cardiolipin synthesis. Fourth, magnesium-dependent phosphatidate cytidylyltransferase catalyzes the conversion of PA into CDP-diacylglycerol. Fifth, CDP-diacylglycerol--glycerol-3-phosphate 3-phosphatidyltransferase synthesizes phosphatidylglycerophosphate (PGP). Sixth, phosphatidylglycerophosphatase and protein-tyrosine phosphatase dephosphorylates PGP to form phosphatidylglycerol (PG). Last, cardiolipin synthase catalyzes the synthesis of cardiolipin by transferring a phosphatidyl group from a second CDP-diacylglycerol to PG. It requires a divalent metal cation cofactor.

Reactions among these elements:
1. Dihydroxyacetone phosphate + NADH => Glycerol 3-phosphate + NAD; catalyst: Glycerol-3-phosphate dehydrogenase [NAD(+)], cytoplasmic (GPD1)

Proteins:
Glycerol-3-phosphate dehydrogenase [NAD(+)], cytoplasmic (GPD1, P21695); 1-Acyl-sn-glycerol-3-phosphate acyltransferase epsilon (AGPAT5, Q9NUQ2); Phosphatidate cytidylyltransferase 2 (CDS2, O95674); CDP-diacylglycerol--glycerol-3-phosphate 3-phosphatidyltransferase, mitochondrial (PGS1, Q32NB8); Phosphatidylglycerophosphatase and protein-tyrosine phosphatase 1 (PTPMT1, Q8WUK0); Cardiolipin synthase (CRLS1, Q9UJA2); Glycerol-3-phosphate acyltransferase

Genes in the diagram:
GPAM

Metabolites:
Anteisopentadecanoyl-CoA; CDP-DG(i-18:0/a-25:0); Coenzyme A; Cytidine monophosphate; Cytidine triphosphate; Dihydroxyacetone phosphate; Glycerol 3-phosphate; Heptadecanoyl-CoA; Hydrogen Ion; NAD; NADH; PG(16:0/16:0); Phosphate; Pyrophosphate; Water

References:
PMID 16678169, PMID 21173190, PMID 22409430, PMID 16460752, PMID 24549054, PMID 7772607, PMID 14702039, PMID 17974005